Pyrimidine metabolism in an organism or community that the file does not name
Subsystem of SRR9206046.asm1 (Gibbons-Lab/2021_microbiome_course_data), a genome-scale metabolic model of an organism or community that the file does not name. It holds 17 reactions and 5 genes.
The model file names no subsystems; reactions are grouped by the subsystem or pathway that their identifiers have in BiGG, VMH, KEGG or MetaCyc, so a group may be only a fragment of its pathway.

- Cytidine + DATP -> CMP + DADP + H+ in the cytosol. DATP:cytidine 5'-phosphotransferase (EC 2.7.1.48), encoded by k141_64_343. KEGG R01548; MetaNetX MNXR97172.
- DATP + Uridine -> DADP + H+ + UMP in the cytosol. DATP:uridine 5'-phosphotransferase (EC 2.7.1.48), encoded by k141_64_343. KEGG R01549; MetaNetX MNXR97177.
- DCMP + H2O + H+ -> DUMP + Ammonium in the cytosol. DCMP deaminase (EC 3.5.4.12), encoded by k141_45_58. Rhea 22924, 22925; KEGG R01663; MetaNetX MNXR97185.
- Cytidine + DCTP -> CMP + DCDP + H+ in the cytosol. DCTP:cytidine 5'-phosphotransferase (EC 2.7.1.48), encoded by k141_64_343. KEGG R02371; MetaNetX MNXR97200.
- DCTP + Uridine -> DCDP + H+ + UMP in the cytosol. DCTP:uridine 5'-phosphotransferase (EC 2.7.1.48), encoded by k141_64_343. KEGG R02327; MetaNetX MNXR97206.
- Cytidine + DGTP -> CMP + DGDP + H+ in the cytosol. DGTP:cytidine 5'-phosphotransferase (EC 2.7.1.48), encoded by k141_64_343. KEGG R02091; MetaNetX MNXR97326.
- DGTP + Uridine -> DGDP + H+ + UMP in the cytosol. DGTP:uridine 5'-phosphotransferase (EC 2.7.1.48), encoded by k141_64_343. KEGG R01880; MetaNetX MNXR97351.
- 5,6-dihydrouracil + H2O -> N-Carbamoyl-beta-alanine + H+ in the cytosol. Dihydropyrimidinase (EC 3.5.2.2), encoded by k141_0_178. Rhea 16121, 16122; KEGG R02269; MetaNetX MNXR97432.
- Cytidine + DTTP -> CMP + DTDP + H+ in the cytosol. DTTP:cytidine 5'-phosphotransferase (EC 2.7.1.48), encoded by k141_64_343. KEGG R02096; MetaNetX MNXR97808.
- DTTP + Uridine -> DTDP + H+ + UMP in the cytosol. DTTP:uridine 5'-phosphotransferase (EC 2.7.1.48), encoded by k141_64_343. KEGG R02097; MetaNetX MNXR97811.
- Cytidine + DUTP <-> CMP + DUDP + H+ in the cytosol. DUTP:cytidine 5'-phosphotransferase (EC 2.7.1.48), encoded by k141_64_343. KEGG R02372; MetaNetX MNXR97821.
- DUTP + Uridine -> DUDP + H+ + UMP in the cytosol. DUTP:uridine 5'-phosphotransferase (EC 2.7.1.48), encoded by k141_64_343. KEGG R02332; MetaNetX MNXR97823.
- Cytidine + UTP -> CMP + H+ + UDP in the cytosol. UTP:cytidine 5'-phosphotransferase (EC 2.7.1.48), encoded by k141_64_343. KEGG R00516; MetaNetX MNXR105173.
- Uridine + UTP -> H+ + UDP + UMP in the cytosol. UTP:uridine 5'-phosphotransferase (EC 2.7.1.48), encoded by k141_64_343. KEGG R00967; MetaNetX MNXR105177.
- Cytidine + ITP -> CMP + H+ + IDP in the cytosol. ITP:cytidine 5'-phosphotransferase (EC 2.7.1.48), encoded by k141_37_32 or k141_64_343. KEGG R00962; MetaNetX MNXR100885.
- H+ + IDP + Phosphoenolpyruvate -> ITP + Pyruvate in the cytosol. Pyruvate kinase(5) (EC 2.7.1.40), encoded by k141_11_57. KEGG R00724; MetaNetX MNXR103374.
- ITP + Uridine -> H+ + IDP + UMP in the cytosol. Uridine kinase (ITP:Uridine) (EC 2.7.1.48), encoded by k141_37_32 or k141_64_343. KEGG R00970; MetaNetX MNXR105164.

Genes: k141_64_343, k141_45_58, k141_0_178, k141_37_32, k141_11_57